Path2Models BMID000000140736: Reactions with no subsystem (part 7 of 8)
Organism: Sphingobium chlorophenolicum L-1
921 reactions and 844 genes.

675. MNXR2010_i, EC 6.2.1.3
   diphosphate(3-) + AMP + oleoyl-CoA(4-) ⇌ CoA + ATP + oleate  (intracellular)
   Genes: MetaCyc_GJJA_3117_MONOMER or MetaCyc_GJJA_3502_MONOMER or MetaCyc_GJJA_3588_MONOMER or MetaCyc_GJJA_3679_MONOMER or MetaCyc_GJJA_3693_MONOMER or MetaCyc_GJJA_3913_MONOMER or MetaCyc_GJJA_173_MONOMER or MetaCyc_GJJA_228_MONOMER or MetaCyc_GJJA_458_MONOMER or MetaCyc_GJJA_1885_MONOMER or MetaCyc_GJJA_2104_MONOMER or MetaCyc_GJJA_2588_MONOMER or MetaCyc_GJJA_2642_MONOMER

676. MNXR22261_i, EC 1.4.3.19
   H(+) + 2-iminoacetate + hydrogen peroxide ⇌ glycine + dioxygen  (intracellular)

677. MNXR63160_i, EC 3.4.11.2
   H2O + 4-hydroxy-2-nonenal-[Cys-Gly] conjugate ⇌ glycine + 4-hydroxy-2-nonenal-[L-Cys] conjugate  (intracellular)
   Genes: MetaCyc_GJJA_2301_MONOMER or MetaCyc_GJJA_2522_MONOMER

678. MNXR36124_i, EC 3.4.11.2
   S-alkyl-L-cysteine + glycine ⇌ a [Cys-Gly]-S-conjugate + H2O  (intracellular)
   Genes: MetaCyc_GJJA_2301_MONOMER or MetaCyc_GJJA_2522_MONOMER

679. RXN-13907
   L-phenylalanine + 10-formyltetrahydrofolate(2-) + dioxygen ⇌ L-tyrosine zwitterion + 10-formyltetrahydrofolate-4a-carbinolamine: C20H21N7O8  (intracellular)
   Genes: MetaCyc_GJJA_3273_MONOMER

680. R07465
   2-iminoacetate + C15815 + L-tyrosine zwitterion ⇌ 4-methyl-5-(2-phosphonatooxyethyl)thiazole(2-)  (intracellular)
   Genes: Sphch_1676

681. R07464
   4-methyl-5-(2-phosphonatooxyethyl)thiazole(2-) ⇌ C15815 + 1-deoxy-D-xylulose 5-phosphate(2-) + L-tyrosine zwitterion  (intracellular)
   Genes: Sphch_1676

682. L-phenylalanine,tetrahydrobiopterin:oxygen oxidoreductase(4-hydroxylating), EC 1.14.16.1
   5,6,7,8-tetrahydrobiopterin + dioxygen + L-phenylalanine ⇌ 4a-hydroxytetrahydrobiopterin + L-tyrosine zwitterion  (intracellular)
   Genes: MetaCyc_GJJA_3273_MONOMER

683. RXN-13908
   10-formyltetrahydrofolate-4a-carbinolamine: C20H21N7O8 ⇌ q-10-formyldihydrofolate: C20H19N7O7 + H2O  (intracellular)
   Genes: MetaCyc_GJJA_87_MONOMER

684. MNXR55353_i, EC 6.2.1.3
   diphosphate(3-) + (Z)-15-tetracosenoyl-CoA + AMP ⇌ CoA + ATP + nervonate  (intracellular)
   Genes: MetaCyc_GJJA_3117_MONOMER or MetaCyc_GJJA_3502_MONOMER or MetaCyc_GJJA_3588_MONOMER or MetaCyc_GJJA_3679_MONOMER or MetaCyc_GJJA_3693_MONOMER or MetaCyc_GJJA_3913_MONOMER or MetaCyc_GJJA_173_MONOMER or MetaCyc_GJJA_228_MONOMER or MetaCyc_GJJA_458_MONOMER or MetaCyc_GJJA_1885_MONOMER or MetaCyc_GJJA_2104_MONOMER or MetaCyc_GJJA_2588_MONOMER or MetaCyc_GJJA_2642_MONOMER

685. MNXR62885_i, EC 6.2.1.20
   diphosphate(3-) + AMP + a palmitoyl-[acp] ⇌ palmitate + ATP + holo-[acyl-carrier protein]  (intracellular)

686. MNXR63196_i, EC 6.3.4.19
   2 H(+) + diphosphate(3-) + AMP + a [tRNAIle2]-2-lysidine34 ⇌ a [tRNAIle2]-cytidine34 + ATP + L-lysinium(1+)  (intracellular)
   Genes: MetaCyc_GJJA_1631_MONOMER

687. RXN66-480
   phytenate: C20H37O2 + ATP + CoA ⇌ phytenoyl-CoA: C41H68N7O17P3S + AMP + diphosphate(3-)  (intracellular)
   Genes: MetaCyc_GJJA_3117_MONOMER or MetaCyc_GJJA_3502_MONOMER or MetaCyc_GJJA_3588_MONOMER or MetaCyc_GJJA_3679_MONOMER or MetaCyc_GJJA_3693_MONOMER or MetaCyc_GJJA_3913_MONOMER or MetaCyc_GJJA_173_MONOMER or MetaCyc_GJJA_228_MONOMER or MetaCyc_GJJA_458_MONOMER or MetaCyc_GJJA_1885_MONOMER or MetaCyc_GJJA_2104_MONOMER or MetaCyc_GJJA_2588_MONOMER or MetaCyc_GJJA_2642_MONOMER

688. RXN66-484
   pristanate + CoA + ATP ⇌ pristanoyl-CoA + diphosphate(3-) + AMP  (intracellular)

689. MNXR22341_i, EC 6.2.1.3
   diphosphate(3-) + AMP + 3-[(3aS,4S,7aS)-7a-methyl-1,5-dioxo-octahydro-1H-inden-4-yl]propanoyl-CoA ⇌ CoA + ATP + 9,17-dioxo-1,2,3,4,10,19-hexanorandrostan-5-oate  (intracellular)
   Genes: MetaCyc_GJJA_3117_MONOMER or MetaCyc_GJJA_3502_MONOMER or MetaCyc_GJJA_3588_MONOMER or MetaCyc_GJJA_3679_MONOMER or MetaCyc_GJJA_3693_MONOMER or MetaCyc_GJJA_3913_MONOMER or MetaCyc_GJJA_173_MONOMER or MetaCyc_GJJA_228_MONOMER or MetaCyc_GJJA_458_MONOMER or MetaCyc_GJJA_1885_MONOMER or MetaCyc_GJJA_2104_MONOMER or MetaCyc_GJJA_2588_MONOMER or MetaCyc_GJJA_2642_MONOMER

690. MNXR62670_i, EC 6.2.1.3
   2 H(+) + 3-oxocholest-4-en-26-oate + CoA + ATP ⇌ diphosphate(3-) + AMP + 3-oxocholest-4-en-26-oyl-CoA  (intracellular)
   Genes: MetaCyc_GJJA_3117_MONOMER or MetaCyc_GJJA_3502_MONOMER or MetaCyc_GJJA_3588_MONOMER or MetaCyc_GJJA_3679_MONOMER or MetaCyc_GJJA_3693_MONOMER or MetaCyc_GJJA_3913_MONOMER or MetaCyc_GJJA_173_MONOMER or MetaCyc_GJJA_228_MONOMER or MetaCyc_GJJA_458_MONOMER or MetaCyc_GJJA_1885_MONOMER or MetaCyc_GJJA_2104_MONOMER or MetaCyc_GJJA_2588_MONOMER or MetaCyc_GJJA_2642_MONOMER

691. MNXR64061_i, EC 6.4.1.3
   H(+) + 2-carboxyl-cerotoyl-CoA ⇌ hexacosanoyl-CoA + CO(2)  (intracellular)
   Genes: MetaCyc_GJJA_774_MONOMER or MetaCyc_GJJA_778_MONOMER

692. MNXR62047_i, EC 2.3.1.74
   3 H(+) + 4-coumaroyl-CoA + 3 malonyl-CoA ⇌ 4 CoA + 2',4,4',6'-tetrahydroxychalcone + 3 CO(2)  (intracellular)
   Genes: MetaCyc_GJJA_3002_MONOMER

693. MNXR24112_i, EC 1.2.4.1
   H(+) + pyruvate + a [pyruvate dehydrogenase E2 protein] N6-lipoyl-L-lysine ⇌ CO(2) + a [pyruvate dehydrogenase E2 protein] N6-S-acetyldihydrolipoyl-L-lysine  (intracellular)
   Genes: MetaCyc_GJJA_3509_MONOMER or MetaCyc_GJJA_3514_MONOMER or MetaCyc_GJJA_3718_MONOMER or MetaCyc_GJJA_3719_MONOMER or MetaCyc_GJJA_3793_MONOMER or MetaCyc_GJJA_4040_MONOMER or MetaCyc_GJJA_557_MONOMER

694. MNXR62612_i
   Thiamine diphosphate + a [pyruvate dehydrogenase E2 protein] N6-S-acetyldihydrolipoyl-L-lysine ⇌ a [pyruvate dehydrogenase E2 protein] N6-lipoyl-L-lysine + 2-Hydroxyethyl-ThPP  (intracellular)
   Genes: MetaCyc_GJJA_3509_MONOMER or MetaCyc_GJJA_3514_MONOMER or MetaCyc_GJJA_3718_MONOMER or MetaCyc_GJJA_3719_MONOMER or MetaCyc_GJJA_3793_MONOMER or MetaCyc_GJJA_4040_MONOMER or MetaCyc_GJJA_557_MONOMER

695. 2-Acetolactate pyruvate-lyase (carboxylating), EC 2.2.1.6
   pyruvate + 2-Hydroxyethyl-ThPP ⇌ H(+) + 2-acetyllactate + Thiamine diphosphate  (intracellular)
   Genes: Sphch_0566 or Sphch_0568 or Sphch_4067

696. MNXR57101_i, EC 2.7.6.2
   H(+) + AMP + Thiamine diphosphate ⇌ ATP + thiamine(1+)  (intracellular)

697. MNXR5047_i, EC 3.1.3.2
   H2O + thiamine(1+) monophosphate(2-) ⇌ thiamine(1+) + phosphate  (intracellular)
   Genes: MetaCyc_GJJA_1785_MONOMER or MetaCyc_GJJA_2477_MONOMER

698. N-carbamoyl-L-amino acid amidohydrolase, EC 3.5.1.87
   CO(2) + NH4(+) + an L-amino acid ⇌ N-carbamoyl-L-amino acid + H2O  (intracellular)
   Genes: MetaCyc_GJJA_461_MONOMER

699. MNXR62608_i, EC 4.1.1.32
   CO(2) + phosphoenolpyruvate + IDP ⇌ ITP(3-) + oxaloacetate  (intracellular)
   Genes: MetaCyc_GJJA_1654_MONOMER

700. MNXR61624_i, EC 1.2.1.-
   CoA + 4-methyl-2-oxopentanoate + NAD(+) ⇌ NADH(2-) + CO(2) + isovaleryl-CoA  (intracellular)
   Genes: MetaCyc_GJJA_3345_MONOMER

701. MNXR23951_i, EC 1.3.1.9
   H(+) + NADH(2-) + a trans-Δ2-decenoyl-[acp] ⇌ a decanoyl-[acp] + NAD(+)  (intracellular)

702. MNXR23954_i, EC 1.3.1.9
   H(+) + NADH(2-) + a trans hexadecenoyl-[acp] ⇌ a palmitoyl-[acp] + NAD(+)  (intracellular)

703. acyl-[acyl-carrier-protein]:NAD+ oxidoreductase, EC 1.3.1.9
   H(+) + NADH(2-) + a trans-2-enoyl-[acyl-carrier protein] ⇌ NAD(+) + acyl-[acyl-carrier protein]  (intracellular)
   Genes: MetaCyc_GJJA_1992_MONOMER

704. RXN-13872
   NAD(+) ⇌ cyclic ADP-ribose: C15H20N5O13P2 + nicotinamide  (intracellular)

705. RXN-13873
   cyclic ADP-ribose: C15H20N5O13P2 + H2O ⇌ ADP-D-ribose + H(+)  (intracellular)

706. MNXR37188_i, EC 1.1.1.57
   H(+) + NADH(2-) + keto-D-fructuronate ⇌ D-mannonate + NAD(+)  (intracellular)
   Genes: MetaCyc_GJJA_3147_MONOMER

707. MNXR23091_i, EC 1.2.1.-
   2 H2O + L-1-piperideine-6-carboxylate + NAD(+) ⇌ H(+) + NADH(2-) + L-2-aminoadipate  (intracellular)
   Genes: MetaCyc_GJJA_2160_MONOMER

708. R04049, EC 1.1.1.125
   H(+) + NADH(2-) + 3-dehydro-2-deoxy-D-gluconate ⇌ 2-deoxy-D-gluconate + NAD(+)  (intracellular)
   Genes: MetaCyc_GJJA_3141_MONOMER

709. MNXR62033_i, EC 5.4.99.2
   (R)-methylmalonyl-CoA ⇌ succinyl-CoA  (intracellular)
   Genes: MetaCyc_GJJA_776_MONOMER

710. MNXR64196_i, EC 2.3.1.117
   H2O + (S)-2,3,4,5-tetrahydrodipicolinate(2-) + succinyl-CoA ⇌ CoA + L-2-succinylamino-6-oxoheptanedioate(3-)  (intracellular)
   Genes: MetaCyc_GJJA_2008_MONOMER

711. MNXR61739_i, EC 3.4.11.1, 3.4.11.14, 3.4.11.16, 3.4.11.9, 3.4.16.5, 3.4.17.1, 3.4.17.18, 3.4.17.19
   H2O + a peptide ⇌ an L-amino acid + a peptide  (intracellular)
   Genes: MetaCyc_GJJA_1613_MONOMER

712. MNXR61750_i, EC 3.4.13.19
   dipeptide ⇌ 2 an L-amino acid  (intracellular)
   Genes: MetaCyc_GJJA_333_MONOMER

713. MNXR61958_i, EC 2.3.2.2
   5-L-glutamyl amino acid + a peptide ⇌ a (5-L-glutamyl)-L-peptide + an L-amino acid  (intracellular)
   Genes: MetaCyc_GJJA_4037_MONOMER or MetaCyc_GJJA_2075_MONOMER

714. MNXR61786_i, EC 3.4.21.89
   H2O + a peptide with a leader sequence ⇌ a leader sequence + a peptide  (intracellular)
   Genes: MetaCyc_GJJA_1156_MONOMER or MetaCyc_GJJA_783_MONOMER or MetaCyc_GJJA_2500_MONOMER

715. MNXR61813_i, EC 3.4.24.71
   big endothelin ⇌ endothelin 1 + a peptide  (intracellular)
   Genes: MetaCyc_GJJA_2438_MONOMER

716. MNXR63863_i, EC 3.4.21.-
   a peptide ⇌ a cleaved lipoprotein signal peptide + H2O  (intracellular)
   Genes: MetaCyc_GJJA_1156_MONOMER

717. MNXR61783_i, EC 3.4.21.83, 3.4.24.16, 3.4.24.70
   oligopeptide ⇌ a peptide  (intracellular)
   Genes: MetaCyc_GJJA_1604_MONOMER or MetaCyc_GJJA_3597_MONOMER or MetaCyc_GJJA_1025_MONOMER or MetaCyc_GJJA_1802_MONOMER or MetaCyc_GJJA_2095_MONOMER or MetaCyc_GJJA_2013_MONOMER

718. MNXR61801_i, EC 3.4.23.43
   a cleaved type IV prepillin + a peptide ⇌ a type IV prepillin  (intracellular)
   Genes: MetaCyc_GJJA_1296_MONOMER

719. MNXR61809_i, EC 3.4.24.57
   H2O + a O-sialoglycoprotein ⇌ a peptide  (intracellular)
   Genes: MetaCyc_GJJA_2374_MONOMER

720. MNXR61742_i, EC 3.4.11.15, 3.4.11.20, 3.4.11.21, 3.4.11.3, 3.4.11.6, 3.4.18.1, 3.4.21.-, 3.4.21.1, 3.4.21.10, 3.4.21.100, 3.4.21.102, 3.4.21.103, 3.4.21.106, 3.4.21.107, 3.4.21.108, 3.4.21.109, 3.4.21.112, 3.4.21.117, 3.4.21.118, 3.4.21.12, 3.4.21.19, 3.4.21.2, 3.4.21.20, 3.4.21.25, 3.4.21.26, 3.4.21.3, 3.4.21.34, 3.4.21.35, 3.4.21.36, 3.4.21.37, 3.4.21.39, 3.4.21.4, 3.4.21.48, 3.4.21.49, 3.4.21.50, 3.4.21.53, 3.4.21.57, 3.4.21.59, 3.4.21.61, 3.4.21.62, 3.4.21.63, 3.4.21.64, 3.4.21.65, 3.4.21.66, 3.4.21.67, 3.4.21.70, 3.4.21.71, 3.4.21.76, 3.4.21.78, 3.4.21.79, 3.4.21.80, 3.4.21.81, 3.4.21.82, 3.4.21.90, 3.4.21.91, 3.4.21.92, 3.4.21.93, 3.4.21.94, 3.4.21.96, 3.4.21.97, 3.4.21.99, 3.4.22.1, 3.4.22.10, 3.4.22.15, 3.4.22.16, 3.4.22.2, 3.4.22.25, 3.4.22.27, 3.4.22.3, 3.4.22.30, 3.4.22.31, 3.4.22.32, 3.4.22.33, 3.4.22.34, 3.4.22.35, 3.4.22.37, 3.4.22.38, 3.4.22.39, 3.4.22.41, 3.4.22.42, 3.4.22.43, 3.4.22.44, 3.4.22.46, 3.4.22.47, 3.4.22.48, 3.4.22.50, 3.4.22.51, 3.4.22.52, 3.4.22.6, 3.4.22.67, 3.4.22.7, 3.4.22.8, 3.4.23.1, 3.4.23.12, 3.4.23.16, 3.4.23.18, 3.4.23.19, 3.4.23.2, 3.4.23.20, 3.4.23.21, 3.4.23.22, 3.4.23.23, 3.4.23.24, 3.4.23.25, 3.4.23.26, 3.4.23.28, 3.4.23.29, 3.4.23.3, 3.4.23.30, 3.4.23.31, 3.4.23.32, 3.4.23.34, 3.4.23.40, 3.4.23.41, 3.4.23.42, 3.4.23.44, 3.4.23.47, 3.4.23.49, 3.4.23.5, 3.4.24.1, 3.4.24.11, 3.4.24.12, 3.4.24.15, 3.4.24.17, 3.4.24.18, 3.4.24.20, 3.4.24.21, 3.4.24.22, 3.4.24.23, 3.4.24.24, 3.4.24.25, 3.4.24.26, 3.4.24.27, 3.4.24.28, 3.4.24.29, 3.4.24.30, 3.4.24.31, 3.4.24.33, 3.4.24.34, 3.4.24.35, 3.4.24.36, 3.4.24.37, 3.4.24.38, 3.4.24.39, 3.4.24.40, 3.4.24.41, 3.4.24.42, 3.4.24.43, 3.4.24.44, 3.4.24.45, 3.4.24.46, 3.4.24.47, 3.4.24.48, 3.4.24.49, 3.4.24.50, 3.4.24.51, 3.4.24.52, 3.4.24.53, 3.4.24.54, 3.4.24.6, 3.4.24.60, 3.4.24.61, 3.4.24.62, 3.4.24.63, 3.4.24.65, 3.4.24.66, 3.4.24.67, 3.4.24.69, 3.4.24.72, 3.4.24.73, 3.4.24.74, 3.4.24.78, 3.4.24.81, 3.4.24.83, 3.4.24.85, 3.4.25.1, 5.3.4.1
   protein polypeptide chain ⇌ a peptide  (intracellular)
   Genes: MetaCyc_GJJA_1025_MONOMER or MetaCyc_GJJA_1802_MONOMER or MetaCyc_GJJA_2095_MONOMER or MetaCyc_GJJA_1032_MONOMER or MetaCyc_GJJA_2115_MONOMER or MetaCyc_GJJA_2116_MONOMER or MetaCyc_GJJA_643_MONOMER or MetaCyc_GJJA_3185_MONOMER or MetaCyc_GJJA_1909_MONOMER

721. MNXR61757_i, EC 3.4.14.5
   H2O + polypeptide ⇌ a peptide + dipeptide  (intracellular)
   Genes: MetaCyc_GJJA_754_MONOMER

722. MNXR49443_i
   dipeptide ⇌ a small peptide  (intracellular)
   Genes: MetaCyc_GJJA_3101_MONOMER

723. MNXR61752_i, EC 3.4.14.1
   dipeptide ⇌ a peptide  (intracellular)
   Genes: MetaCyc_GJJA_3101_MONOMER

724. MNXR61807_i, EC 3.4.24.-, 3.4.24.55, 3.4.24.76, 3.4.24.77
   H2O + protein polypeptide chain ⇌ a peptide  (intracellular)
   Genes: MetaCyc_GJJA_1025_MONOMER or MetaCyc_GJJA_1802_MONOMER or MetaCyc_GJJA_2095_MONOMER

725. MNXR61747_i, EC 3.4.11.5
   L-proline + a peptide ⇌ a L-prolyl peptide + H2O  (intracellular)
   Genes: MetaCyc_GJJA_1789_MONOMER

726. MNXR61806_i, EC 3.4.24.32, 3.5.1.28
   H2O + peptidoglycan ⇌ N-acetylmuramate + a peptide  (intracellular)
   Genes: MetaCyc_GJJA_1684_MONOMER

727. MNXR64198_i
   thioredoxin ⇌ thioredoxin disulfide + 2 e(-)  (intracellular)

728. MNXR22800_i
   2 a biotinylated [BCCP monomer] ⇌ a biotinylated [BCCP dimer]  (intracellular)

729. MNXR36807_i, EC 2.6.1.50
   1-ammonio-1-deoxy-scyllo-inositol + 2-oxoglutaramate ⇌ L-glutamine zwitterion + 2D-2,3,5/4,6-pentahydroxycyclohexanone  (intracellular)
   Genes: MetaCyc_GJJA_2227_MONOMER

730. glycinamide ribonucleotide transformylase, EC 2.1.2.-
   H(+) + N(2)-formyl-N(1)-(5-phospho-D-ribosyl)glycinamide(2-) + ADP + phosphate ⇌ ATP + formate + N(1)-(5-phospho-D-ribosyl)glycinamide(1-)  (intracellular)
   Genes: MetaCyc_GJJA_1340_MONOMER

731. Formyl-L-methionyl peptide amidohydrolase, EC 3.5.1.88
   H2O + formyl-L-methionyl peptide ⇌ H(+) + formate + methionyl peptide  (intracellular)
   Genes: MetaCyc_GJJA_1572_MONOMER

732. methanol:hydrogen-peroxide oxidoreductase, EC 1.11.1.21, 1.11.1.6, 1.11.1.7
   2 H2O + formaldehyde ⇌ methanol + hydrogen peroxide  (intracellular)
   Genes: Sphch_3012 or Sphch_3504

733. MNXR62209_i, EC 3.1.1.1
   H2O + methyl (-)-jasmonate ⇌ H(+) + methanol + jasmonate  (intracellular)
   Genes: MetaCyc_GJJA_4029_MONOMER or MetaCyc_GJJA_4086_MONOMER or MetaCyc_GJJA_3397_MONOMER or MetaCyc_GJJA_3506_MONOMER

734. MNXR24752_i, EC 3.1.1.1
   H(+) + methanol + salicylate ⇌ methyl salicylate + H2O  (intracellular)
   Genes: MetaCyc_GJJA_4029_MONOMER or MetaCyc_GJJA_4086_MONOMER or MetaCyc_GJJA_3397_MONOMER or MetaCyc_GJJA_3506_MONOMER

735. MNXR21002_i, EC 3.1.1.1
   H(+) + methanol + indole-3-acetate ⇌ methyl indole-3-acetate + H2O  (intracellular)
   Genes: MetaCyc_GJJA_4029_MONOMER or MetaCyc_GJJA_4086_MONOMER or MetaCyc_GJJA_3397_MONOMER or MetaCyc_GJJA_3506_MONOMER

736. MNXR37225_i, EC 3.1.1.11
   H2O + a pectin ⇌ methanol + a pectate  (intracellular)
   Genes: MetaCyc_GJJA_3155_MONOMER

737. MNXR20019_i, EC 4.2.2.2
   a pectate ⇌ a pectate + a pectate oligosaccharide with 4-(4-deoxy-α-D-galact-4-enuronosyl)-D-galacturonate end  (intracellular)
   Genes: MetaCyc_GJJA_2240_MONOMER

738. MNXR22497_i, EC 3.1.1.11
   methanol + a homogalacturonan ⇌ methylesterified 1,4-α-D-galacturonosyl + H2O  (intracellular)
   Genes: MetaCyc_GJJA_3155_MONOMER

739. R09093
   (6R)-5,10-methylenetetrahydrofolate + H2O ⇌ formaldehyde + (6S)-5,6,7,8-tetrahydrofolate  (intracellular)

740. MNXR62026_i, EC 2.1.2.9
   (6S)-5,6,7,8-tetrahydrofolate + N-formylmethionyl-tRNA(fMet) ⇌ 10-formyltetrahydrofolate(2-) + L-methionyl-tRNA(fMet)  (intracellular)
   Genes: MetaCyc_GJJA_1574_MONOMER or MetaCyc_GJJA_2231_MONOMER

741. MNXR61490_i, EC 2.1.1.74
   H(+) + a tRNA containing 5-methyluridine54 + (6S)-5,6,7,8-tetrahydrofolate + FAD ⇌ (6R)-5,10-methylenetetrahydrofolate + FADH2 + a tRNA uridine54  (intracellular)
   Genes: MetaCyc_GJJA_564_MONOMER

742. MNXR63102_i, EC 3.2.1.21
   H2O + (R)-4-hydroxymandelonitrile beta-D-glucoside ⇌ beta-D-glucose + hydrogen cyanide + 4-hydroxybenzaldehyde  (intracellular)
   Genes: MetaCyc_GJJA_1317_MONOMER or MetaCyc_GJJA_1594_MONOMER or MetaCyc_GJJA_1897_MONOMER or MetaCyc_GJJA_2827_MONOMER

743. MNXR19762_i, EC 3.2.1.33
   beta-D-glucose + a debranched limit dextrin ⇌ a limit dextrin with short branches + H2O  (intracellular)
   Genes: MetaCyc_GJJA_1420_MONOMER

744. MNXR63669_i, EC 2.4.1.25
   limit dextrin ⇌ a limit dextrin with short branches  (intracellular)

745. MNXR63188_i, EC 2.4.1.99
   beta-D-glucose + 1(F)-beta-D-fructosylsucrose ⇌ sucrose  (intracellular)

746. MNXR63190_i, EC 2.4.1.-
   sucrose + 1(F)-beta-D-fructosylsucrose ⇌ sucrose + 6G-kestotriose  (intracellular)

747. MNXR63189_i, EC 2.4.1.100
   2 1(F)-beta-D-fructosylsucrose ⇌ sucrose + 1,1-kestotetraose  (intracellular)

748. MNXR37171_i, EC 2.4.1.10
   beta-D-glucose + fructan ⇌ fructan + sucrose  (intracellular)
   Genes: MetaCyc_GJJA_2639_MONOMER

749. MNXR63685_i, EC 2.4.1.10
   sucrose + 6-kestotriose ⇌ 6,6-kestotetraose + beta-D-glucose  (intracellular)

750. MNXR39730_i, EC 2.4.1.25
   beta-D-glucose + alpha-maltotetraose ⇌ alpha-maltotriose + beta-maltose  (intracellular)

751. MNXR39720_i, EC 3.2.1.20
   H2O + alpha-maltotriose ⇌ beta-maltose + alpha-D-glucose  (intracellular)

752. MNXR36903_i, EC 3.2.1.68
   H2O + a 1-6-α-D-glucan ⇌ a 1-6-α-D-glucan + beta-maltose  (intracellular)
   Genes: MetaCyc_GJJA_592_MONOMER

753. MNXR14470_i, EC 3.2.1.-, 3.2.1.20, 3.2.1.3
   H2O + nigerose ⇌ 2 alpha-D-glucose  (intracellular)
   Genes: MetaCyc_GJJA_3149_MONOMER or MetaCyc_GJJA_3156_MONOMER or MetaCyc_GJJA_3247_MONOMER or MetaCyc_GJJA_271_MONOMER or MetaCyc_GJJA_999_MONOMER or MetaCyc_GJJA_1316_MONOMER

754. MNXR63885_i, EC 2.4.1.1
   phosphate + alpha-D-glucose ⇌ alpha-D-glucose 1-phosphate(2-) + alpha-D-glucose  (intracellular)
   Genes: MetaCyc_GJJA_588_MONOMER

755. MNXR61972_i, EC 2.4.1.21
   ADP + alpha-D-glucose ⇌ ADP-D-glucose + alpha-D-glucose  (intracellular)
   Genes: MetaCyc_GJJA_591_MONOMER

756. MNXR63373_i, EC 2.4.1.18
   alpha-D-glucose ⇌ starch  (intracellular)
   Genes: MetaCyc_GJJA_589_MONOMER

757. MNXR61970_i, EC 2.4.1.18
   alpha-D-glucose ⇌ glycogen  (intracellular)
   Genes: MetaCyc_GJJA_589_MONOMER

758. MNXR61973_i, EC 2.4.1.1
   limit dextrin + alpha-D-glucose 1-phosphate(2-) ⇌ glycogen + phosphate  (intracellular)
   Genes: MetaCyc_GJJA_588_MONOMER

759. MNXR37145_i, EC 2.4.1.1
   alpha-maltotetraose + alpha-D-glucose 1-phosphate(2-) ⇌ glycogen + phosphate  (intracellular)
   Genes: MetaCyc_GJJA_588_MONOMER

760. MNXR63227_i, EC 3.2.1.68
   H2O + glycogen ⇌ linear maltodextrin  (intracellular)
   Genes: MetaCyc_GJJA_592_MONOMER

761. 1,4-alpha-D-Glucan:orthophosphate alpha-D-glucosyltransferase, EC 2.4.1.1
   linear maltodextrin + phosphate ⇌ linear maltodextrin + alpha-D-glucose 1-phosphate(2-)  (intracellular)
   Genes: MetaCyc_GJJA_588_MONOMER

762. MNXR37313_i
   beta-D-glucose 1-phosphate(2-) ⇌ alpha-D-glucose 1-phosphate(2-)  (intracellular)

763. D-Glucose-1-phosphate phosphohydrolase, EC 3.1.3.10
   H2O + alpha-D-glucose 1-phosphate(2-) ⇌ D-glucopyranose + phosphate  (intracellular)

764. MNXR37839_i, EC 2.4.1.1
   alpha-D-glucose 1-phosphate(2-) ⇌ a debranched limit dextrin + phosphate  (intracellular)
   Genes: MetaCyc_GJJA_588_MONOMER

765. MNXR63884_i, EC 3.2.1.33
   H2O + limit dextrin ⇌ alpha-maltotetraose + a debranched limit dextrin  (intracellular)
   Genes: MetaCyc_GJJA_1420_MONOMER

766. MNXR39737_i, EC 2.4.1.1
   alpha-maltotriose + alpha-D-glucose 1-phosphate(2-) ⇌ alpha-maltotetraose + phosphate  (intracellular)
   Genes: MetaCyc_GJJA_588_MONOMER

767. MNXR37560_i, EC 2.4.1.1
   a linear malto-oligosaccharide + phosphate ⇌ a linear malto-oligosaccharide + alpha-D-glucose 1-phosphate(2-)  (intracellular)
   Genes: MetaCyc_GJJA_588_MONOMER

768. MNXR37545_i, EC 3.2.1.68
   an exposed unphosphorylated, (α-1,6)-branched malto-oligosaccharide tail on amylopectin + H2O ⇌ a linear malto-oligosaccharide + amylopectin  (intracellular)
   Genes: MetaCyc_GJJA_592_MONOMER

769. MNXR37629_i, EC 2.4.1.1
   a long-linear glucan + phosphate ⇌ a long-linear glucan + alpha-D-glucose 1-phosphate(2-)  (intracellular)
   Genes: MetaCyc_GJJA_588_MONOMER

770. MNXR22897_i, EC 2.4.1.18
   glycogen ⇌ a glucosylated glycogenin  (intracellular)
   Genes: MetaCyc_GJJA_589_MONOMER

771. MNXR63104_i, EC 3.2.1.21
   H2O + neolinustatin ⇌ beta-D-glucose + lotaustralin  (intracellular)
   Genes: MetaCyc_GJJA_1317_MONOMER or MetaCyc_GJJA_1594_MONOMER or MetaCyc_GJJA_1897_MONOMER or MetaCyc_GJJA_2827_MONOMER

772. MNXR49061_i, EC 3.2.1.21
   beta-D-glucose + a non glucosylated glucose acceptor ⇌ beta-D-glucoside + H2O  (intracellular)
   Genes: MetaCyc_GJJA_1317_MONOMER or MetaCyc_GJJA_1594_MONOMER or MetaCyc_GJJA_1897_MONOMER or MetaCyc_GJJA_2827_MONOMER

773. cellobiose glucohydrolase, EC 3.2.1.108, 3.2.1.21, 3.2.1.74
   2 beta-D-glucose ⇌ beta-cellobiose + H2O  (intracellular)
   Genes: MetaCyc_GJJA_1317_MONOMER or MetaCyc_GJJA_1594_MONOMER or MetaCyc_GJJA_1897_MONOMER or MetaCyc_GJJA_2827_MONOMER

774. MNXR63103_i, EC 3.2.1.21
   H2O + linustatin ⇌ beta-D-glucose + linamarin  (intracellular)
   Genes: MetaCyc_GJJA_1317_MONOMER or MetaCyc_GJJA_1594_MONOMER or MetaCyc_GJJA_1897_MONOMER or MetaCyc_GJJA_2827_MONOMER

775. MNXR23025_i, EC 3.2.1.21
   H2O + cis-beta-D-glucosyl-2-hydroxycinnamate ⇌ beta-D-glucose + cis-2-coumarate  (intracellular)
   Genes: MetaCyc_GJJA_1317_MONOMER or MetaCyc_GJJA_1594_MONOMER or MetaCyc_GJJA_1897_MONOMER or MetaCyc_GJJA_2827_MONOMER

776. MNXR63192_i, EC 2.4.1.10
   beta-D-glucose + 1,6-kestotetraose ⇌ sucrose + 1(F)-beta-D-fructosylsucrose  (intracellular)
   Genes: MetaCyc_GJJA_2639_MONOMER

777. MNXR63191_i, EC 2.4.1.10
   beta-D-glucose + 6-kestotriose ⇌ 2 sucrose  (intracellular)
   Genes: MetaCyc_GJJA_2639_MONOMER

778. 3-mercaptopyruvate:cyanide sulfurtransferase, EC 2.8.1.2
   H(+) + pyruvate + isothiocyanic acid ⇌ H(+) + 3-mercaptopyruvate + hydrogen cyanide  (intracellular)
   Genes: MetaCyc_GJJA_2518_MONOMER

779. MNXR61712_i, EC 3.2.1.52
   an N-acetyl-β-D-hexosaminide + H2O ⇌ an N-acetyl-β-D-hexosamine + A  (intracellular)
   Genes: MetaCyc_GJJA_1471_MONOMER

780. MNXR55516_i, EC 1.1.5.3, 1.1.99.5
   Ubiquinone-8 + sn-glycerol 3-phosphate(2-) ⇌ ubiquinol-8 + glycerone phosphate  (intracellular)
   Genes: MetaCyc_GJJA_2373_MONOMER or MetaCyc_GJJA_2930_MONOMER

781. MNXR63856_i
   sn-glycerol 1-phosphate(2-) + a diacylglycerol prolipoprotein ⇌ a prolipoprotein + sn-glycerol 3-phosphate(2-)  (intracellular)
   Genes: MetaCyc_GJJA_314_MONOMER

782. MNXR61965_i, EC 5.3.1.12
   keto-D-fructuronate ⇌ D-glucuronate  (intracellular)
   Genes: MetaCyc_GJJA_3146_MONOMER

783. MNXR22505_i, EC 4.3.2.1
   L-canavanine + fumarate(2-) ⇌ canavaninosuccinate  (intracellular)
   Genes: MetaCyc_GJJA_1766_MONOMER

784. MNXR22393_i
   3 H(+) + L-threonate + oxalate(2-) ⇌ hydrogen peroxide + dehydroascorbate (bicyclic form)  (intracellular)

785. MNXR22392_i
   H(+) + H2O + L-dehydroascorbate ⇌ dehydroascorbate (bicyclic form)  (intracellular)

786. MNXR22397_i
   3 H(+) + cyclic-2,3-O-oxalyl-L-threonate ⇌ dehydroascorbate (bicyclic form)  (intracellular)

787. MNXR22391_i
   H(+) + 2,3-diketogulonate ⇌ dehydroascorbate (bicyclic form)  (intracellular)

788. MNXR9881_i, EC 3.6.1.5
   2 H2O + CTP(3-) ⇌ H(+) + 2 H(+) + CMP + 2 phosphate  (intracellular)

789. MNXR444_i, EC 4.2.1.3
   H2O + cis-aconitate(3-) ⇌ D-threo-isocitrate(3-)  (intracellular)
   Genes: MetaCyc_GJJA_1166_MONOMER

790. RXN-14047
   citrate ⇌ D-threo-isocitrate(3-)  (intracellular)
   Genes: MetaCyc_GJJA_1166_MONOMER

791. MNXR57496_i, EC 1.11.1.11
   H(+) + ascorbate + L-dehydroascorbate ⇌ 2 Ascorbate radical  (intracellular)

792. MNXR56782_i, EC 1.11.1.11
   2 H2O + 2 Ascorbate radical ⇌ 2 H(+) + 2 ascorbate + hydrogen peroxide  (intracellular)

793. MNXR22154_i, EC 1.11.1.11
   H(+) + 2 ascorbate + hydrogen peroxide ⇌ ascorbate + 2 H2O + L-dehydroascorbate  (intracellular)

794. MNXR21031_i
   (5-hydroxyindol-3-yl)acetaldehyde + L-cysteine zwitterion ⇌ 5-hydroxyindole thiazolidine carboxylate + H2O  (intracellular)

795. MNXR23192_i
   H(+) + HSO(3)(-) ⇌ HSO(3)(-)  (intracellular)

796. MNXR22557_i
   pyruvate + hydroxylamine ⇌ H2O + pyruvate oxime  (intracellular)

797. citrate hydroxymutase, EC 4.2.1.3
   isocitrate(3-) ⇌ citrate  (intracellular)
   Genes: Sphch_1144

798. 3-isopropylmalate dehydratase, EC 4.2.1.33
   (2S)-2-isopropylmalate(2-) ⇌ (2R,3S)-3-isopropylmalate(2-)  (intracellular)
   Genes: Sphch_2845 or Sphch_3291 or Sphch_3871 or Sphch_2847 or Sphch_3870 or MetaCyc_GJJA_3347_MONOMER or MetaCyc_GJJA_3348_MONOMER or MetaCyc_GJJA_3932_MONOMER or MetaCyc_GJJA_3933_MONOMER or MetaCyc_GJJA_2898_MONOMER or MetaCyc_GJJA_2900_MONOMER

799. MNXR63918_i, EC 3.1.2.-
   H2O + 3-trans,5-cis-tetradecadienoyl-CoA ⇌ H(+) + CoA + 3-trans,5-cis-tetradecadienoate  (intracellular)

800. MNXR63919_i
   3-trans,5-cis-tetradecadienoyl-CoA ⇌ 2-trans,5-cis-tetradecadienoyl-CoA  (intracellular)

801. MNXR24269_i
   H2O + 2-trans,5-cis-tetradecadienoyl-CoA ⇌ 3-hydroxy-5-cis-tetradecenoyl-CoA  (intracellular)
   Genes: MetaCyc_GJJA_3031_MONOMER or MetaCyc_GJJA_3115_MONOMER or MetaCyc_GJJA_3124_MONOMER or MetaCyc_GJJA_3298_MONOMER or MetaCyc_GJJA_3304_MONOMER or MetaCyc_GJJA_3309_MONOMER or MetaCyc_GJJA_3313_MONOMER or MetaCyc_GJJA_3374_MONOMER or MetaCyc_GJJA_3445_MONOMER or MetaCyc_GJJA_3565_MONOMER or MetaCyc_GJJA_3642_MONOMER or MetaCyc_GJJA_3659_MONOMER or MetaCyc_GJJA_3672_MONOMER or MetaCyc_GJJA_3675_MONOMER or MetaCyc_GJJA_3703_MONOMER or MetaCyc_GJJA_3717_MONOMER or MetaCyc_GJJA_3731_MONOMER or MetaCyc_GJJA_3887_MONOMER or MetaCyc_GJJA_3965_MONOMER or MetaCyc_GJJA_3994_MONOMER or MetaCyc_GJJA_4044_MONOMER or MetaCyc_GJJA_4054_MONOMER or MetaCyc_GJJA_4063_MONOMER or MetaCyc_GJJA_4067_MONOMER or MetaCyc_GJJA_170_MONOMER or MetaCyc_GJJA_171_MONOMER or MetaCyc_GJJA_183_MONOMER or MetaCyc_GJJA_321_MONOMER or MetaCyc_GJJA_595_MONOMER or MetaCyc_GJJA_598_MONOMER or MetaCyc_GJJA_1017_MONOMER or MetaCyc_GJJA_1095_MONOMER or MetaCyc_GJJA_1188_MONOMER or MetaCyc_GJJA_2148_MONOMER or MetaCyc_GJJA_2164_MONOMER or MetaCyc_GJJA_2175_MONOMER

802. MNXR24432_i, EC 3.1.3.12
   alpha,alpha'-trehalose 6-mycolate + phosphate ⇌ 6-O-mycolyl-trehalose-6-phosphate + H2O  (intracellular)
   Genes: MetaCyc_GJJA_401_MONOMER

803. MNXR24435_i, EC 3.1.3.12
   trehalose-cis-keto-mono-mycolate + phosphate ⇌ 6-O-cis-keto-mycolyl-trehalose-6-phosphate + H2O  (intracellular)
   Genes: MetaCyc_GJJA_401_MONOMER

804. MNXR19561_i, EC 2.7.10.1, 2.7.10.2
   H(+) + ADP + a protein-L-tyrosine phosphate ⇌ ATP + a [protein]-L-tyrosine  (intracellular)
   Genes: MetaCyc_GJJA_394_MONOMER

805. MNXR20666_i, EC 3.1.3.48
   H2O + a protein-L-tyrosine phosphate ⇌ a [protein]-L-tyrosine + phosphate  (intracellular)
   Genes: MetaCyc_GJJA_4194_MONOMER or MetaCyc_GJJA_2409_MONOMER

806. MNXR20373_i, EC 2.7.1.6
   H(+) + alpha-D-galactose 1-phosphate(2-) + ADP ⇌ ATP + alpha-D-galactose  (intracellular)

807. MNXR8754_i, EC 5.1.3.3, 5.1.3.-
   beta-D-galactose ⇌ alpha-D-galactose  (intracellular)
   Genes: MetaCyc_GJJA_2392_MONOMER

808. cis-stilbene-oxide hydrolase, EC 3.3.2.9
   H2O + cis-stilbene oxide ⇌ (R,R)-hydrobenzoin  (intracellular)
   Genes: MetaCyc_GJJA_3676_MONOMER

809. MNXR48354_i, EC 5.4.99.12
   a tRNA pseudouridine38-40 ⇌ a tRNA uridine38-40  (intracellular)
   Genes: MetaCyc_GJJA_294_MONOMER or MetaCyc_GJJA_1026_MONOMER or MetaCyc_GJJA_1275_MONOMER or MetaCyc_GJJA_1575_MONOMER

810. MNXR49662_i, EC 3.2.1.4
   cellodextrin ⇌ cellulose + H2O  (intracellular)
   Genes: MetaCyc_GJJA_3149_MONOMER or MetaCyc_GJJA_3156_MONOMER or MetaCyc_GJJA_3247_MONOMER or MetaCyc_GJJA_271_MONOMER or MetaCyc_GJJA_999_MONOMER or MetaCyc_GJJA_1316_MONOMER

811. MNXR62584_i, EC 1.3.8.-
   5-chlorohydroxyquinol + FAD ⇌ 5-chlorohydroxyquinone + FADH2  (intracellular)

812. MNXR23796_i
   CoA + ATP + (3R)-3-isopropenyl-6-oxoheptanoate ⇌ (3R)-3-isopropenyl-6-oxoheptanoyl-CoA + ADP + phosphate  (intracellular)